A KEGG organism pathway
Organism: Escherichia coli K-12 MG1655 (Prokaryotes > Bacteria > Enterobacteria > Escherichia)

Reaction sequence 1 (genes listed for only part of it):
1) Pyruvate => (R)-2-Methylmalate. Reaction R07399. No gene is listed for this step.
2) (R)-2-Methylmalate <=> 2-Methylmaleate. (R)-2-Methylmalate <=> 2-Methylmaleate + H2O (R03896, EC 4.2.1.35). Catalysed by 3-isopropylmalate/(R)-2-methylmalate dehydratase large subunit: leuC (b0072); 3-isopropylmalate/(R)-2-methylmalate dehydratase small subunit: leuD (b0071).
3) 2-Methylmaleate <=> D-erythro-3-Methylmalate. 2-Methylmaleate + H2O <=> D-erythro-3-Methylmalate (R03898, EC 4.2.1.35). Catalysed by 3-isopropylmalate/(R)-2-methylmalate dehydratase large subunit: leuC; 3-isopropylmalate/(R)-2-methylmalate dehydratase small subunit: leuD.
4) D-erythro-3-Methylmalate <=> 2-Oxobutanoate. 2-Oxobutanoate + CO2 + NADH + H+ <=> D-erythro-3-Methylmalate + NAD+ (R00994, EC 1.1.1.85). Catalysed by 3-isopropylmalate dehydrogenase: leuB (b0073).

Further reactions:
* Pyruvate => (S)-2-Acetolactate. (S)-2-Acetolactate + CO2 <=> 2 Pyruvate (R00226, EC 2.2.1.6). Catalysed by acetolactate synthase I/II/III large subunit: ilvI (b0077), ilvB (b3671); acetolactate synthase I/III small subunit: ilvH (b0078), ilvN (b3670); acetolactate synthase II small subunit: ilvM (b3769).
* Itaconate <=> Itaconyl-CoA. ATP + Itaconate + CoA <=> ADP + Orthophosphate + Itaconyl-CoA (R02404, EC 6.2.1.5). Catalysed by succinyl-CoA synthetase alpha subunit: sucD (b0729); succinyl-CoA synthetase beta subunit: sucC (b0728).

Compounds on the reference map, across all species:
Pyruvate; Acetyl-CoA; L-Glutamate; 2-Oxoglutarate; Acetate; Glyoxylate; Propanoyl-CoA; 2-Oxobutanoate; cis-Aconitate; Itaconate; Itaconyl-CoA; 4-Methylene-L-glutamate; (R)-Acetoin; (3S)-Citramalyl-CoA; 4-Methylene-L-glutamine; Mesaconate; 2-Methylmaleate; trans-Aconitate; (R)-2-Methylmalate; (S)-2-Methylmalate; 2-Hydroxyglutarate; Propanoyl phosphate; L-threo-3-Methylaspartate; (S)-2-Acetolactate; L-erythro-3-Methylmalyl-CoA; 2-Methylfumaryl-CoA; L-threo-3-Methylmalate; Methyloxaloacetate; D-threo-3-Methylmalate; D-erythro-3-Methylmalate; Parapyruvate; 4-Hydroxy-4-methylglutamate; 4-Methylene-2-oxoglutarate; 4-Methyl-L-glutamate; 2-Hydroxyparaconate

This pathway is C5-Branched dibasic acid metabolism - Escherichia coli K-12 MG1655.
KEGG pathway eco00660
Class: Metabolism > Carbohydrate metabolism

Related pathways:
* Glycolysis / Gluconeogenesis; Citrate cycle (TCA cycle); Alanine, aspartate and glutamate metabolism; Valine, leucine and isoleucine biosynthesis; Pyruvate metabolism; Propanoate metabolism; Nicotinate and nicotinamide metabolism
